ModelinRefCondition_indole_c (bgoli/cbmpy-dev): Starch and sucrose metabolism
Organism: an organism or community that the file does not name
3 reactions.
The model file names no subsystems; reactions are grouped by the subsystem or pathway that their identifiers have in BiGG, VMH, KEGG or MetaCyc, so a group may be only a fragment of its pathway.

reaction | equation | compartment | EC | gene rule | PMID
GGPS: glucosylglycerol-phosphate synthase | Glycerol 3-phosphate + ADPglucose -> ADP + H+ + 2-(beta-D-Glucosyl)-sn-glycerol 3-phosphate | cytosol | 2.4.1.213 | - | -
GGPP: glucosylglycerol 3-phosphatase | H2O + 2-(beta-D-Glucosyl)-sn-glycerol 3-phosphate -> Phosphate + 2-(beta-D-Glucosyl)-sn-glycerol | cytosol | 3.1.3.69 | - | -
MALT: alpha-glucosidase | H2O + Maltose -> 2 D-Glucose | cytosol | 3.2.1.20 | - | -